One subsystem of output_pathwaytools_HS (PaulineGHG/aucomana), a genome-scale metabolic model of an organism or community that the file does not name: 7 reactions and 8 genes.

reaction | equation | compartment | EC | gene rule | PMID
L-ribulose-5-phosphate 3-epimerase | L-xylulose 5-phosphate => L-ribulose 5-phosphate | cytosol | - | (CP000802_1_4440) or (CP000802_1_3789) | -
L-ribulose-5-phosphate 4-epimerase | L-ribulose 5-phosphate <=> D-xylulose 5-phosphate | cytosol | - | (CP000802_1_0065) or (CP000802_1_3790) or (CP000802_1_4441) | -
L-Ascorbate:hydrogen-peroxide oxidoreductase | 2 L-ascorbate + hydrogen peroxide => L-ascorbate + dehydroascorbate + 2 H2O | cytosol | - | - | -
L-Dehydroascorbate lactonohydrolase | dehydroascorbate + H2O => 2,3-didehydro-L-gulonate | cytosol | - | - | -
3-dehydro-L-gulonate 2-dehydrogenase | H+ + 2,3-didehydro-L-gulonate + NADH => 3-dehydro-L-gulonate + NAD+ | cytosol | - | CP000802_1_3782 | -
cryptic L-xylulose kinase | 3-dehydro-L-gulonate + ATP => H+ + 3-dehydro-L-gulonate 6-phosphate + ADP | cytosol | - | CP000802_1_3787 | -
3-keto-L-gulonate-6-phosphate decarboxylase SgbH | H+ + 3-dehydro-L-gulonate 6-phosphate => L-xylulose 5-phosphate + CO2 | cytosol | - | CP000802_1_3788 | -

Genes: CP000802_1_4440, CP000802_1_3789, CP000802_1_0065, CP000802_1_3790, CP000802_1_4441, CP000802_1_3782, CP000802_1_3787, CP000802_1_3788

Subsystem: L-ascorbate degradation II (bacterial, aerobic)